One carbon pool by folate in [Coprobacillus] sp. CAG:698 (metagenomic species pangenome msp_1007)
Subsystem of Gut microbiome atlas model msp_1007, a genome-scale metabolic model of [Coprobacillus] sp. CAG:698 (metagenomic species pangenome msp_1007). It holds 16 reactions.
The model file names no subsystems; reactions are grouped by the subsystem or pathway that their identifiers have in BiGG, VMH, KEGG or MetaCyc, so a group may be only a fragment of its pathway.

1. 5,6,7,8-Tetrahydrofolate:NAD+ oxidoreductase, EC 1.5.1.3
   NADH + H+ + Dihydrofolate => NAD + Tetrahydrofolate  (cytosol)

2. dihydrofolate reductase, EC 1.5.1.3
   2 NADP + Tetrahydrofolate => 2 NADPH + 2 H+ + Folate  (cytosol)

3. 5,6,7,8-Tetrahydrofolate:NAD+ oxidoreductase, EC 1.5.1.3
   2 NAD + Tetrahydrofolate <=> 2 NADH + 2 H+ + Folate  (cytosol)

4. 5,6,7,8-Tetrahydrofolate:NADP+ oxidoreductase, EC 1.5.1.3
   NADPH + H+ + Dihydrofolate => NADP + Tetrahydrofolate  (cytosol)

5. 5,10-methylenetetrahydrofolate:NADP+ oxidoreductase, EC 1.5.1.5
   NADP + 5-10-Methylenetetrahydrofolate <=> NADPH + 5-10-Methenyltetrahydrofolate  (cytosol)

6. 5,10-Methenyltetrahydrofolate 5-hydrolase(decyclizing), EC 3.5.4.9, 6.3.4.3
   H2O + 5-10-Methenyltetrahydrofolate <=> H+ + 10-Formyltetrahydrofolate  (cytosol)

7. 10-Formyltetrahydrofolate:L-methionyl-tRNA N-formyltransferase, EC 2.1.2.9
   10-Formyltetrahydrofolate + L-Methionyl-tRNA => H+ + Tetrahydrofolate + N-Formylmethionyl-tRNA  (cytosol)

8. S-Aminomethyldihydrolipoylprotein:(6S)-tetrahydrofolate, EC 2.1.2.10
   H2O + 5-10-Methenyltetrahydrofolate <=> H+ + 5-Formyltetrahydrofolate  (cytosol)

9. 5-Formyltetrahydrofolate cyclo-ligase (ADP-forming), EC 6.3.3.2
   ATP + 5-Formyltetrahydrofolate => ADP + Phosphate + 5-10-Methenyltetrahydrofolate  (cytosol)

10. rxn03005, EC 2.1.2.2
   H2O + 5-10-Methenyltetrahydrofolate + GAR => 2 H+ + Tetrahydrofolate + N-Formyl-GAR  (cytosol)

11. 5-Formyltetrahydrofolate:L-glutamate N-formiminotransferase, EC 2.1.2.5
   L-Glutamate + 5-Formyltetrahydrofolate => H+ + Tetrahydrofolate + N-Formyl-L-glutamate  (cytosol)

12. 5-methyltetrahydrofolate:NADP+ oxidoreductase, EC 1.5.1.20, 1.7.99.5
   NADPH + H+ + 5-10-Methylenetetrahydrofolate => NADP + 5-Methyltetrahydrofolate  (cytosol)

13. Dihydrofolate:NAD+ oxidoreductase, EC 1.5.1.3
   NAD + Dihydrofolate => NADH + H+ + Folate  (cytosol)

14. Dihydrofolate:NADP+ oxidoreductase, EC 1.5.1.3
   NADP + Dihydrofolate => NADPH + H+ + Folate  (cytosol)

15. 5-Formiminotetrahydrofolate ammonia-lyase (cyclizing), EC 4.3.1.4
   2 H+ + 5-Formiminotetrahydrofolate => NH3 + 5-10-Methenyltetrahydrofolate  (cytosol)

16. 5-methyltetrahydrofolate:NAD+ oxidoreductase, EC 1.5.1.20
   NADH + H+ + 5-10-Methylenetetrahydrofolate => NAD + 5-Methyltetrahydrofolate  (cytosol)